One subsystem of AGORA2 Escherichia coli DEC12E, a genome-scale metabolic model of Escherichia coli DEC12E, version 2.01: 26 reactions and 33 genes.

- cellobiose + H2O -> 2 D-glucose in the cytosol. 1,4-beta-D-Glucan glucohydrolase (EC 3.2.1.21), encoded by WP_000871517.1. MetaNetX MNXR6106.
- H2O + alpha-Methyl-D-glucoside <-> D-glucose + methanol in the cytosol. beta-glucosidase (methyl-alpha-D-glucoside) (EC 3.2.1.21), encoded by WP_000871517.1. MetaNetX MNXR94312.
- H2O + beta-Methylglucoside <-> D-glucose + methanol in the cytosol. beta-glucosidase (EC 3.2.1.21), encoded by WP_000871517.1. MetaNetX MNXR94313.
- Maltose + phosphate <-> beta D-Glucose 1-phosphate + D-glucose in the cytosol. Maltose phosphorylase (EC 2.4.1.8), encoded by BE06_RS06965 and BE06_RS06965. MetaNetX MNXR93724.
- phosphate + Trehalose <-> beta D-Glucose 1-phosphate + D-glucose in the cytosol. alpha,alpha-Trehalose:orthophosphate beta-D-glucosyltransferase (EC 2.4.1.64), encoded by BE06_RS06965 and BE06_RS06965. MetaNetX MNXR93767.
- 2 Sucrose <-> 1F-beta-D-Fructosylsucrose + D-glucose in the cytosol. Sucrose:sucrose 1F-beta-D-fructosyltransferase, encoded by BE06_RS04460 or WP_001299049.1.
- ATP + cellobiose -> 6-Phospho-beta-D-glucosyl-(1,4)-D-glucose + ADP + H+ in the cytosol. beta-glucoside kinase, cellobiose kinase, encoded by BE06_RS05675 or WP_001116548.1. MetaNetX MNXR26477.
- ADP alpha-D-glucoside(2-) -> ADP + Glycogen + H+ in the cytosol. glycogen synthase (ADPGlc) (EC 2.4.1.21), encoded by BE06_RS20460. MetaNetX MNXR80378.
- Glycogen + phosphate -> D-Glucose 1-phosphate in the cytosol. glycogen phosphorylase, encoded by (BE06_RS20390 or WP_000081900.1) or (BE06_RS20455 or WP_000993449.1). MetaNetX MNXR93939.
- 2 D-Glucose 1-phosphate + H+ -> Alpha-D-Glucose 1,6-bisphosphate + D-glucose in the cytosol. D Glucose 1 phosphate D glucose 1 phosphate 6 phosphotransferase irreversible, encoded by WP_001296796.1.
- maltopentaose + phosphate <-> D-Glucose 1-phosphate + Maltotetraose in the cytosol. Maltodextrin phosphorylase (maltopentaose) (EC 2.4.1.1), encoded by BE06_RS20390 or WP_000081900.1. MetaNetX MNXR83380.
- Maltohexaose + phosphate <-> D-Glucose 1-phosphate + maltopentaose in the cytosol. Maltodextrin phosphorylase (maltohexaose) (EC 2.4.1.1), encoded by WP_000081900.1 or BE06_RS20390. MetaNetX MNXR39735.
- maltoheptaose + phosphate <-> D-Glucose 1-phosphate + Maltohexaose in the cytosol. Maltodextrin phosphorylase (maltoheptaose) (EC 2.4.1.1), encoded by BE06_RS20390 or WP_000081900.1. MetaNetX MNXR39736.
- Maltose + Maltohexaose -> D-glucose + maltoheptaose in the cytosol. Amylomaltase (maltohexaose) (EC 2.4.1.25), encoded by BE06_RS20385. MetaNetX MNXR94166.
- Maltose + maltopentaose -> D-glucose + Maltohexaose in the cytosol. Amylomaltase (maltopentaose) (EC 2.4.1.25), encoded by BE06_RS20385. MetaNetX MNXR94165.
- Maltose + Maltotetraose -> D-glucose + maltopentaose in the cytosol. Amylomaltase (maltotetraose) (EC 2.4.1.25), encoded by BE06_RS20385. MetaNetX MNXR94164.
- H2O + Maltose 6-phosphate -> D-Glucose 6-phosphate + D-glucose in the cytosol. maltose-6-phosphate hydrolase (EC 3.2.1.122), no gene assigned. MetaNetX MNXR93691.
- D-Glucose 6-phosphate + UDPglucose -> H+ + alpha,alpha-Trehalose 6-phosphate + UDP in the cytosol. alpha,alpha-trehalose-phosphate synthase (UDP-forming) (EC 2.4.1.15), encoded by BE06_RS11455. MetaNetX MNXR69996.
- H2O + alpha,alpha-Trehalose 6-phosphate -> D-Glucose 6-phosphate + D-glucose in the cytosol. trehalose-6-phosphate hydrolase (EC 3.2.1.93), encoded by BE06_RS25450. MetaNetX MNXR93690.
- H2O + alpha,alpha-Trehalose 6-phosphate -> phosphate + Trehalose in the cytosol. trehalose-phosphatase (EC 3.1.3.12), encoded by WP_001295645.1 or BE06_RS11460. MetaNetX MNXR5121.
- Trehalose <-> Maltose in the cytosol. maltose trehalose isomerase (EC 5.4.99.16), encoded by WP_000073266.1 or BE06_RS17520. MetaNetX MNXR3648.
- Maltose + maltotriose -> D-glucose + Maltotetraose in the cytosol. Amylomaltase (maltotriose) (EC 2.4.1.25), encoded by BE06_RS20385. MetaNetX MNXR94163.
- H2O + Maltose -> 2 D-glucose in the cytosol. Alpha-Glucosidase (EC 3.2.1.20), encoded by (WP_000695479.1 or WP_000380838.1) or BE06_RS08850 or (WP_000648992.1 or BE06_RS03075). KEGG R00028; MetaNetX MNXR101350.
- Acetyl-CoA + Maltose <-> Acetyl-maltose + CoA in the cytosol. maltose O-acetyltransferase (EC 2.3.1.79), encoded by BE06_RS09150 or WP_000102564.1. MetaNetX MNXR3392.
- H2O + Trehalose -> 2 D-glucose in the cytosol. Alpha, Alpha-Trehalase (EC 3.2.1.28), encoded by (BE06_RS06315 or WP_000934218.1 or WP_000841709.1) or BE06_RS20980 or (BE06_RS10010 or WP_000945924.1). KEGG R06103; MetaNetX MNXR95163.
- H2O + UDPglucose -> D-Glucose 1-phosphate + 2 H+ + UMP in the cytosol. UDPglucose Pyrophosphohydrolase (EC 3.6.1.45, 3.6.1.8, 3.6.1.9), encoded by BE06_RS09260. KEGG R00287; MetaNetX MNXR105070.

Genes: BE06_RS20385, WP_000871517.1, BE06_RS05675, WP_001116548.1, WP_001296796.1, BE06_RS20390, WP_000081900.1, BE06_RS20455, WP_000993449.1, BE06_RS20460, WP_000695479.1, WP_000380838.1, BE06_RS08850, WP_000648992.1, BE06_RS03075, BE06_RS09150, WP_000102564.1, BE06_RS06965, WP_000073266.1, BE06_RS17520, BE06_RS04460, WP_001299049.1, BE06_RS25450, WP_001295645.1, BE06_RS11460, BE06_RS11455, BE06_RS06315, WP_000934218.1, WP_000841709.1, BE06_RS20980, BE06_RS10010, WP_000945924.1, BE06_RS09260

Subsystem: Starch and sucrose metabolism